One subsystem of AGORA2 Mycobacterium abscessus 5S 0304, a genome-scale metabolic model of Mycobacterium abscessus 5S 0304, version 2.01: 5 reactions and 3 genes.
Reactions are grouped by the subsystem they have in other AGORA2 strains.

- ATP + H+ + Propionate → Propinol adenylate + Diphosphate in the cytoplasm. Propanoate:CoA ligase (AMP-forming) irreversible, encoded by HJ82_RS02895.
- Propinol adenylate + CoA ⇌ AMP + H+ + Propanoyl-CoA in the cytoplasm. Propinol Adenylate:Coa Ligase (AMP-Forming) Ec:6.2.1.17 Ec:6.2.1.1, encoded by HJ82_RS02895.
- ATP + D-glycerate → 3-Phospho-D-glycerate + ADP + H+ in the cytoplasm. ATP:(R)-Glycerate 3-Phosphotransferase Ec:2.7.1.31, encoded by HJ82_RS19155.
- Isocitrate + NADP+ ⇌ oxalatosuccinate(3-) + H+ + NADPH in the cytoplasm. Isocitrate:NADP+ Oxidoreductase (Decarboxylating) Ec:1.1.1.42, encoded by HJ82_RS11045.
- oxalatosuccinate(3-) + H+ → 2-Oxoglutarate + CO2 in the cytoplasm. Oxalosuccinate:NADP+ Oxidoreductase (Decarboxylating) Ec:1.1.1.42, encoded by HJ82_RS11045.

Genes: HJ82_RS11045, HJ82_RS02895, HJ82_RS19155

Subsystem: Unassigned